# Sulfur metabolism - Streptococcus agalactiae CJB111
KEGG pathway sagj00920
Organism: Streptococcus agalactiae CJB111 (Prokaryotes > Bacteria > Bacilli > Streptococcus)
Genes are placed on KEGG's reference pathway by orthology. The organism may not use every step.
Class: Metabolism > Energy metabolism

Cysteine biosynthesis, serine => cysteine (module M00021, complete in this genome)
Step 1: L-Serine => O-Acetyl-L-serine. L-Serine + Acetyl-CoA <=> O-Acetyl-L-serine + CoA (R00586, EC 2.3.1.30). Catalysed by serine O-acetyltransferase: cysE (ID870_08400).
Step 2: O-Acetyl-L-serine + Hydrogen sulfide => L-Cysteine. O-Acetyl-L-serine + Hydrogen sulfide <=> L-Cysteine + Acetate (R00897, EC 2.5.1.47). Catalysed by cysteine synthase: cysK (ID870_07680).

Further reactions
  3'-Phosphoadenylyl sulfate => Adenylyl sulfate. 3'-Phosphoadenylyl sulfate + H2O <=> Adenylyl sulfate + Orthophosphate (R00508, EC 3.1.3.7). Catalysed by bifunctional oligoribonuclease and PAP phosphatase NrnA: ID870_06590.

Modules complete in this genome
  Cysteine biosynthesis, serine => cysteine (M00021)
